A KEGG organism pathway
Organism: Burkholderia multivorans ATCC BAA-247 (Prokaryotes > Bacteria > Betaproteobacteria > Burkholderia)
Derived from the reference map by orthology, which does not show that the pathway is active here.

Reaction sequence 1:
(1) 5-Phospho-alpha-D-ribose 1-diphosphate + L-Glutamine => 5-Phosphoribosylamine. 5-Phosphoribosylamine + Diphosphate + L-Glutamate <=> L-Glutamine + 5-Phospho-alpha-D-ribose 1-diphosphate + H2O (R01072, EC 2.4.2.14). Catalysed by amidophosphoribosyltransferase: purF (NP80_3953).
(2) 5-Phosphoribosylamine => 5'-Phosphoribosylglycinamide. ATP + 5-Phosphoribosylamine + Glycine <=> ADP + Orthophosphate + 5'-Phosphoribosylglycinamide (R04144, EC 6.3.4.13). Catalysed by phosphoribosylamine---glycine ligase: purD (NP80_2417).
(3) 5'-Phosphoribosylglycinamide => 5'-Phosphoribosyl-N-formylglycinamide. 10-Formyltetrahydrofolate + 5'-Phosphoribosylglycinamide <=> Tetrahydrofolate + 5'-Phosphoribosyl-N-formylglycinamide (R04325, EC 2.1.2.2). Catalysed by phosphoribosylglycinamide formyltransferase 1: purN (NP80_2654). Alternatively: Formate + ATP + 5'-Phosphoribosylglycinamide <=> ADP + Orthophosphate + 5'-Phosphoribosyl-N-formylglycinamide (R06974, EC 6.3.1.21). Catalysed by phosphoribosylglycinamide formyltransferase 2: purT (NP80_2440).
(4) 5'-Phosphoribosyl-N-formylglycinamide => 2-(Formamido)-N1-(5'-phosphoribosyl)acetamidine. ATP + 5'-Phosphoribosyl-N-formylglycinamide + L-Glutamine + H2O <=> ADP + Orthophosphate + 2-(Formamido)-N1-(5'-phosphoribosyl)acetamidine + L-Glutamate (R04463, EC 6.3.5.3). Catalysed by phosphoribosylformylglycinamidine synthase: purL (NP80_1974).
(5) 2-(Formamido)-N1-(5'-phosphoribosyl)acetamidine => Aminoimidazole ribotide. ATP + 2-(Formamido)-N1-(5'-phosphoribosyl)acetamidine <=> ADP + Orthophosphate + Aminoimidazole ribotide (R04208, EC 6.3.3.1). Catalysed by phosphoribosylformylglycinamidine cyclo-ligase: purM (NP80_794).
(6) Aminoimidazole ribotide => 5-Carboxyamino-1-(5-phospho-D-ribosyl)imidazole. ATP + Aminoimidazole ribotide + HCO3- <=> ADP + Orthophosphate + 5-Carboxyamino-1-(5-phospho-D-ribosyl)imidazole (R07404, EC 6.3.4.18). Catalysed by 5-(carboxyamino)imidazole ribonucleotide synthase: purK (NP80_2763).
(7) 5-Carboxyamino-1-(5-phospho-D-ribosyl)imidazole <=> 1-(5-Phospho-D-ribosyl)-5-amino-4-imidazolecarboxylate (R07405, EC 5.4.99.18). Catalysed by 5-(carboxyamino)imidazole ribonucleotide mutase: purE (NP80_2764).
(8) 1-(5-Phospho-D-ribosyl)-5-amino-4-imidazolecarboxylate <=> 1-(5'-Phosphoribosyl)-5-amino-4-(N-succinocarboxamide)-imidazole. ATP + 1-(5-Phospho-D-ribosyl)-5-amino-4-imidazolecarboxylate + L-Aspartate <=> ADP + Orthophosphate + 1-(5'-Phosphoribosyl)-5-amino-4-(N-succinocarboxamide)-imidazole (R04591, EC 6.3.2.6). Catalysed by phosphoribosylaminoimidazole-succinocarboxamide synthase: purC (NP80_2765).
(9) 1-(5'-Phosphoribosyl)-5-amino-4-(N-succinocarboxamide)-imidazole <=> 1-(5'-Phosphoribosyl)-5-amino-4-imidazolecarboxamide. 1-(5'-Phosphoribosyl)-5-amino-4-(N-succinocarboxamide)-imidazole <=> Fumarate + 1-(5'-Phosphoribosyl)-5-amino-4-imidazolecarboxamide (R04559, EC 4.3.2.2). Catalysed by adenylosuccinate lyase: purB (NP80_701).
(10) 1-(5'-Phosphoribosyl)-5-amino-4-imidazolecarboxamide => 1-(5'-Phosphoribosyl)-5-formamido-4-imidazolecarboxamide. 10-Formyltetrahydrofolate + 1-(5'-Phosphoribosyl)-5-amino-4-imidazolecarboxamide <=> Tetrahydrofolate + 1-(5'-Phosphoribosyl)-5-formamido-4-imidazolecarboxamide (R04560, EC 2.1.2.3). Catalysed by phosphoribosylaminoimidazolecarboxamide formyltransferase / IMP cyclohydrolase: purH (NP80_725).
(11) 1-(5'-Phosphoribosyl)-5-formamido-4-imidazolecarboxamide <=> IMP. IMP + H2O <=> 1-(5'-Phosphoribosyl)-5-formamido-4-imidazolecarboxamide (R01127, EC 3.5.4.10). Catalysed by phosphoribosylaminoimidazolecarboxamide formyltransferase / IMP cyclohydrolase: purH.

Reaction sequence 2:
(1) Xanthine => Urate. Xanthine + NAD+ + H2O <=> Urate + NADH + H+ (R02103, EC 1.17.1.4). Catalysed by xanthine dehydrogenase YagR molybdenum-binding subunit: NP80_3074; xanthine dehydrogenase YagS FAD-binding subunit: NP80_3075; xanthine dehydrogenase small subunit: xdhA (NP80_847); xanthine dehydrogenase large subunit: xdhB (NP80_848); xanthine dehydrogenase YagT iron-sulfur-binding subunit: NP80_3076, NP80_4416.
(2) Urate => 5-Hydroxyisourate. Urate + NADH + H+ + Oxygen <=> 5-Hydroxyisourate + NAD+ + H2O (R09514, EC 1.14.13.113). Catalysed by FAD-dependent urate hydroxylase: NP80_3619.
(3) 5-Hydroxyisourate => 5-Hydroxy-2-oxo-4-ureido-2,5-dihydro-1H-imidazole-5-carboxylate. 5-Hydroxyisourate + H2O <=> 5-Hydroxy-2-oxo-4-ureido-2,5-dihydro-1H-imidazole-5-carboxylate (R06601, EC 3.5.2.17). Catalysed by 5-hydroxyisourate hydrolase: uraH (NP80_2023).
(4) 5-Hydroxy-2-oxo-4-ureido-2,5-dihydro-1H-imidazole-5-carboxylate => (S)-Allantoin. 5-Hydroxy-2-oxo-4-ureido-2,5-dihydro-1H-imidazole-5-carboxylate <=> (S)-Allantoin + CO2 (R06604, EC 4.1.1.97). Catalysed by 2-oxo-4-hydroxy-4-carboxy-5-ureidoimidazoline decarboxylase: uraD (NP80_2027).
(5) (S)-Allantoin <=> Allantoate. (S)-Allantoin + H2O <=> Allantoate (R02425, EC 3.5.2.5). Catalysed by allantoinase: NP80_2028.
(6) Allantoate <=> Urea. Allantoate + H2O <=> (S)-Ureidoglycolate + Urea (R02422, EC 3.5.3.4). Catalysed by allantoicase: alc (NP80_680), alc (NP80_2026).

Reaction sequence 3 (genes listed for only part of it):
(1) AMP => IMP. Reaction R00181. No gene is listed for this step.
(2) IMP => Inosine. IMP + H2O <=> Inosine + Orthophosphate (R01126, EC 3.1.3.5). Catalysed by 5'/3'-nucleotidase: surE (NP80_1883), surE (NP80_3505).
(3) From the substrate of step 1: AMP => Adenosine. AMP + H2O <=> Adenosine + Orthophosphate (R00183, EC 3.1.3.5). Catalysed by 5'/3'-nucleotidase: surE.
(4) Adenosine => Inosine. Adenosine + H2O <=> Inosine + Ammonia (R01560, EC 3.5.4.4). Catalysed by purine-nucleoside/S-methyl-5'-thioadenosine phosphorylase / adenosine deaminase: NP80_1852.
(5) Inosine <=> Hypoxanthine. Inosine + Orthophosphate <=> Hypoxanthine + alpha-D-Ribose 1-phosphate (R01863, EC 2.4.2.1). Catalysed by purine-nucleoside/S-methyl-5'-thioadenosine phosphorylase / adenosine deaminase: NP80_1852; purine/pyrimidine-nucleoside phosphorylase: NP80_4509.
(6) Hypoxanthine => Xanthine. Hypoxanthine + NAD+ + H2O <=> Xanthine + NADH + H+ (R01768, EC 1.17.1.4). Catalysed by xanthine dehydrogenase YagR molybdenum-binding subunit: NP80_3074; xanthine dehydrogenase YagS FAD-binding subunit: NP80_3075; xanthine dehydrogenase small subunit: xdhA; xanthine dehydrogenase large subunit: xdhB; xanthine dehydrogenase YagT iron-sulfur-binding subunit: NP80_3076, NP80_4416.
(7) Xanthine => Urate. Reaction R02103 (NP80_3074, NP80_3075, xdhA, xdhB, NP80_3076, NP80_4416), as in step 1 of reaction sequence 2.

Reaction sequence 4:
(1) IMP => Xanthosine 5'-phosphate. IMP + NAD+ + H2O <=> Xanthosine 5'-phosphate + NADH + H+ (R01130, EC 1.1.1.205). Catalysed by IMP dehydrogenase: guaB (NP80_2050).
(2) Xanthosine 5'-phosphate => GMP. ATP + Xanthosine 5'-phosphate + Ammonia <=> AMP + Diphosphate + GMP (R01230, EC 6.3.5.2). Catalysed by GMP synthase (glutamine-hydrolysing): NP80_201, guaA (NP80_2048). Alternatively: ATP + Xanthosine 5'-phosphate + L-Glutamine + H2O <=> AMP + Diphosphate + GMP + L-Glutamate (R01231, EC 6.3.5.2). Catalysed by GMP synthase (glutamine-hydrolysing): NP80_201, guaA.
(3) GMP <=> GDP. ATP + GMP <=> ADP + GDP (R00332, EC 2.7.4.8). Catalysed by guanylate kinase: gmk (NP80_1088).
(4) GDP <=> GTP. ATP + GDP <=> ADP + GTP (R00330, EC 2.7.4.6). Catalysed by nucleoside-diphosphate kinase: NP80_1875.

Reaction sequence 5:
(1) IMP => N6-(1,2-Dicarboxyethyl)-AMP. GTP + IMP + L-Aspartate <=> GDP + Orthophosphate + N6-(1,2-Dicarboxyethyl)-AMP (R01135, EC 6.3.4.4). Catalysed by adenylosuccinate synthase: purA (NP80_1861), purA (NP80_5383).
(2) N6-(1,2-Dicarboxyethyl)-AMP => AMP. N6-(1,2-Dicarboxyethyl)-AMP <=> Fumarate + AMP (R01083, EC 4.3.2.2). Catalysed by adenylosuccinate lyase: purB.
(3) AMP <=> ADP. ATP + AMP <=> 2 ADP (R00127, EC 2.7.4.3). Catalysed by adenylate kinase: adk (NP80_2690).
(4) ADP <=> ATP. ATP + NDP <=> ADP + Nucleoside triphosphate (R00331, EC 2.7.4.6). Catalysed by nucleoside-diphosphate kinase: NP80_1875.

Reaction sequence 6:
(1) ADP => dADP. dADP + Thioredoxin disulfide + H2O <=> Thioredoxin + ADP (R02017, EC 1.17.4.1). Catalysed by ribonucleoside-diphosphate reductase alpha chain: NP80_633; ribonucleoside-diphosphate reductase beta chain: NP80_634.
(2) dADP <=> dATP. ATP + dADP <=> ADP + dATP (R01137, EC 2.7.4.6). Catalysed by nucleoside-diphosphate kinase: NP80_1875.
(3) New starting compound: GDP => dGDP. dGDP + Thioredoxin disulfide + H2O <=> GDP + Thioredoxin (R02019, EC 1.17.4.1). Catalysed by ribonucleoside-diphosphate reductase alpha chain: NP80_633; ribonucleoside-diphosphate reductase beta chain: NP80_634.
(4) dGDP <=> dGTP. ATP + dGDP <=> ADP + dGTP (R01857, EC 2.7.4.6). Catalysed by nucleoside-diphosphate kinase: NP80_1875.
(5) New starting compound: CDP => dCDP. dCDP + Thioredoxin disulfide + H2O <=> Thioredoxin + CDP (R02024, EC 1.17.4.1). Catalysed by ribonucleoside-diphosphate reductase alpha chain: NP80_633; ribonucleoside-diphosphate reductase beta chain: NP80_634.
(6) dCDP => dCTP. ATP + dCDP <=> ADP + dCTP (R02326, EC 2.7.4.6). Catalysed by nucleoside-diphosphate kinase: NP80_1875.
(7) New starting compound: UDP => dUDP. dUDP + Thioredoxin disulfide + H2O <=> Thioredoxin + UDP (R02018, EC 1.17.4.1). Catalysed by ribonucleoside-diphosphate reductase alpha chain: NP80_633; ribonucleoside-diphosphate reductase beta chain: NP80_634.
(8) dUDP => dUTP. ATP + dUDP <=> ADP + dUTP (R02331, EC 2.7.4.6). Catalysed by nucleoside-diphosphate kinase: NP80_1875.

Reaction sequence 7:
(1) GMP => Guanosine. GMP + H2O <=> Guanosine + Orthophosphate (R01227, EC 3.1.3.5). Catalysed by 5'/3'-nucleotidase: surE.
(2) Guanosine <=> Guanine. Guanosine + Orthophosphate <=> Guanine + alpha-D-Ribose 1-phosphate (R02147, EC 2.4.2.1). Catalysed by purine-nucleoside/S-methyl-5'-thioadenosine phosphorylase / adenosine deaminase: NP80_1852; purine/pyrimidine-nucleoside phosphorylase: NP80_4509.
(3) Guanine => Xanthine. Guanine + H2O <=> Xanthine + Ammonia (R01676, EC 3.5.4.3). Catalysed by guanine deaminase: guaD (NP80_1115).
(4) Xanthine => Urate. Reaction R02103 (NP80_3074, NP80_3075, xdhA, xdhB, NP80_3076, NP80_4416), as in step 1 of reaction sequence 2.

Further reactions:
  D-Ribose 5-phosphate => 5-Phospho-alpha-D-ribose 1-diphosphate. ATP + D-Ribose 5-phosphate <=> AMP + 5-Phospho-alpha-D-ribose 1-diphosphate (R01049, EC 2.7.6.1). Catalysed by ribose-phosphate pyrophosphokinase: prs (NP80_2919).
  1-(5'-Phosphoribosyl)-5-amino-4-imidazolecarboxamide <=> 5-Amino-4-imidazolecarboxyamide. 1-(5'-Phosphoribosyl)-5-amino-4-imidazolecarboxamide + Diphosphate <=> 5-Amino-4-imidazolecarboxyamide + 5-Phospho-alpha-D-ribose 1-diphosphate (R04378, EC 2.4.2.7). Catalysed by adenine phosphoribosyltransferase: apt (NP80_2900).
  AMP => Adenine. AMP + H2O <=> Adenine + D-Ribose 5-phosphate (R00182, EC 3.2.2.4). Catalysed by AMP nucleosidase: amn (NP80_3835).
  Adenine => Hypoxanthine. Adenine + H2O <=> Hypoxanthine + Ammonia (R01244, EC 3.5.4.2). Catalysed by adenine deaminase: add (NP80_1116).
  Hypoxanthine => IMP. IMP + Diphosphate <=> Hypoxanthine + 5-Phospho-alpha-D-ribose 1-diphosphate (R01132, EC 2.4.2.8). Catalysed by hypoxanthine phosphoribosyltransferase: NP80_628.
  dAMP <=> dADP. ATP + dAMP <=> ADP + dADP (R01547, EC 2.7.4.3). Catalysed by adenylate kinase: adk.
  dAMP <=> Deoxyadenosine. dAMP + H2O <=> Deoxyadenosine + Orthophosphate (R02088, EC 3.1.3.5). Catalysed by 5'/3'-nucleotidase: surE.
  AMP <=> Adenine. AMP + Diphosphate <=> Adenine + 5-Phospho-alpha-D-ribose 1-diphosphate (R00190, EC 2.4.2.7). Catalysed by adenine phosphoribosyltransferase: apt.
  Adenosine <=> AMP. ATP + Adenosine <=> ADP + AMP (R00185, EC 2.7.1.20). Catalysed by adenosine kinase: NP80_637.
  Adenosine <=> Adenine. Adenosine + Orthophosphate <=> Adenine + alpha-D-Ribose 1-phosphate (R01561, EC 2.4.2.1). Catalysed by purine-nucleoside/S-methyl-5'-thioadenosine phosphorylase / adenosine deaminase: NP80_1852; purine/pyrimidine-nucleoside phosphorylase: NP80_4509.
  Xanthine => Xanthosine 5'-phosphate. Xanthosine 5'-phosphate + Diphosphate <=> Xanthine + 5-Phospho-alpha-D-ribose 1-diphosphate (R02142, EC 2.4.2.8). Catalysed by hypoxanthine phosphoribosyltransferase: NP80_628.
  Xanthosine 5'-phosphate => Xanthosine. Xanthosine 5'-phosphate + H2O <=> Xanthosine + Orthophosphate (R02719, EC 3.1.3.5). Catalysed by 5'/3'-nucleotidase: surE.
  Xanthosine <=> Xanthine. Xanthosine + Orthophosphate <=> Xanthine + alpha-D-Ribose 1-phosphate (R02297, EC 2.4.2.1). Catalysed by purine/pyrimidine-nucleoside phosphorylase: NP80_4509.
  (S)-Allantoin <=> (R)(-)-Allantoin (R03925, EC 5.1.99.3). Catalysed by allantoin racemase: NP80_2029.
  (S)-Ureidoglycine => (S)-Ureidoglycolate. (S)-Ureidoglycine + H2O <=> (S)-Ureidoglycolate + Ammonia (R05554, EC 3.5.3.26). Catalysed by (S)-ureidoglycine aminohydrolase: NP80_3213.
  (S)-Ureidoglycolate <=> Urea + Glyoxylate. (S)-Ureidoglycolate <=> Glyoxylate + Urea (R00776, EC 4.3.2.3). Catalysed by ureidoglycolate lyase: NP80_681, NP80_2025; ureidoglycolate lyase: NP80_3270.
  Urea => HCO3- + Ammonia. Urea + 2 H2O <=> HCO3- + 2 Ammonia (R13420, EC 3.5.1.5). Catalysed by urease subunit alpha: ureC (NP80_907); urease subunit beta: ureB (NP80_908); urease subunit gamma: ureA (NP80_909).
  P1,P4-Bis(5'-adenosyl)tetraphosphate => ADP. P1,P4-Bis(5'-adenosyl)tetraphosphate + H2O <=> 2 ADP (R00125, EC 3.6.1.41). Catalysed by bis(5'-nucleosyl)-tetraphosphatase (symmetrical): apaH (NP80_881).
  3',5'-Cyclic AMP => AMP. 3',5'-Cyclic AMP + H2O <=> AMP (R00191, EC 3.1.4.53). Catalysed by 3',5'-cyclic-AMP phosphodiesterase: NP80_1332.
  Guanine => GMP. GMP + Diphosphate <=> Guanine + 5-Phospho-alpha-D-ribose 1-diphosphate (R01229, EC 2.4.2.8). Catalysed by hypoxanthine phosphoribosyltransferase: NP80_628.
  dGTP => dGMP. dGTP + H2O <=> dGMP + Diphosphate (R01855, EC 3.6.1.-). Catalysed by XTP/dITP diphosphohydrolase: rdgB (NP80_1085).
  dGMP <=> Deoxyguanosine. dGMP + H2O <=> Deoxyguanosine + Orthophosphate (R01968, EC 3.1.3.5). Catalysed by 5'/3'-nucleotidase: surE.
  dGMP <=> dGDP. ATP + dGMP <=> ADP + dGDP (R02090, EC 2.7.4.8). Catalysed by guanylate kinase: gmk.
  N6-Succino-2-amino-2'-deoxyadenylate => dZMP. N6-Succino-2-amino-2'-deoxyadenylate <=> dZMP + Fumarate (R12851, EC 4.3.2.2). Catalysed by adenylosuccinate lyase: purB.
  dZMP => dZDP. dZMP + ATP <=> dZDP + ADP (R12852, EC 2.7.4.8). Catalysed by guanylate kinase: gmk.
  dZDP => dZTP. dZDP + ATP <=> dZTP + ADP (R12853, EC 2.7.4.6). Catalysed by nucleoside-diphosphate kinase: NP80_1875.
  dGTP => Deoxyguanosine. dGTP + H2O <=> Deoxyguanosine + Triphosphate (R01856, EC 3.1.5.1). Catalysed by dGTPase: dgt (NP80_439).
  GTP => Guanosine 3'-diphosphate 5'-triphosphate. ATP + GTP <=> AMP + Guanosine 3'-diphosphate 5'-triphosphate (R00429, EC 2.7.6.5). Catalysed by GTP pyrophosphokinase: NP80_1553; GTP diphosphokinase / guanosine-3',5'-bis(diphosphate) 3'-diphosphatase: NP80_1090, mesh1 (NP80_5396); GTP pyrophosphokinase: NP80_1004.
  Guanosine 3'-diphosphate 5'-triphosphate <=> Guanosine 3',5'-bis(diphosphate). Guanosine 3'-diphosphate 5'-triphosphate + H2O <=> Guanosine 3',5'-bis(diphosphate) + Orthophosphate (R03409, EC 3.6.1.11, 3.6.1.40). Catalysed by exopolyphosphatase / guanosine-5'-triphosphate,3'-diphosphate pyrophosphatase: NP80_1394.
  Guanosine 3',5'-bis(diphosphate) <=> GDP. Guanosine 3',5'-bis(diphosphate) + H2O <=> GDP + Diphosphate (R00336, EC 3.1.7.2). Catalysed by GTP diphosphokinase / guanosine-3',5'-bis(diphosphate) 3'-diphosphatase: NP80_1090, mesh1.
  IDP <=> ITP. ATP + IDP <=> ADP + ITP (R00722, EC 2.7.4.6). Catalysed by nucleoside-diphosphate kinase: NP80_1875.
  ITP => IMP. ITP + H2O <=> IMP + Diphosphate (R00720, EC 3.6.1.66). Catalysed by XTP/dITP diphosphohydrolase: rdgB.
  ADP-ribose => D-Ribose 5-phosphate. ADP-ribose + H2O <=> AMP + D-Ribose 5-phosphate (R01054, EC 3.6.1.13, 3.6.1.-). Catalysed by ADP-ribose diphosphatase: NP80_2355.
  alpha-D-Ribose 1-phosphate <=> D-Ribose 5-phosphate (R01057, EC 5.4.2.2). Catalysed by phosphomannomutase / phosphoglucomutase: NP80_900.
  XTP => Xanthosine 5'-phosphate. XTP + H2O <=> Xanthosine 5'-phosphate + Diphosphate (R02720, EC 3.6.1.66). Catalysed by XTP/dITP diphosphohydrolase: rdgB.
  dIDP <=> dITP. ATP + dIDP <=> ADP + dITP (R03530, EC 2.7.4.6). Catalysed by nucleoside-diphosphate kinase: NP80_1875.
  dITP => 2'-Deoxyinosine 5'-phosphate. dITP + H2O <=> 2'-Deoxyinosine 5'-phosphate + Diphosphate (R03531, EC 3.6.1.66). Catalysed by XTP/dITP diphosphohydrolase: rdgB.
  2',3'-Cyclic AMP => 3'-AMP. 2',3'-Cyclic AMP + H2O <=> 3'-AMP (R03537, EC 3.1.4.16). Catalysed by 2',3'-cyclic-nucleotide 2'-phosphodiesterase / 3'-nucleotidase: NP80_3016.
  3'-AMP => Adenosine. 3'-AMP + H2O <=> Adenosine + Orthophosphate (R01562, EC 3.1.3.6). Catalysed by 2',3'-cyclic-nucleotide 2'-phosphodiesterase / 3'-nucleotidase: NP80_3016; 5'/3'-nucleotidase: surE.
  2',3'-Cyclic GMP => Guanosine 3'-phosphate. 2',3'-Cyclic GMP + H2O <=> Guanosine 3'-phosphate (R05135, EC 3.1.4.16). Catalysed by 2',3'-cyclic-nucleotide 2'-phosphodiesterase / 3'-nucleotidase: NP80_3016.
  Guanosine 3'-phosphate => Guanosine. Guanosine 3'-phosphate + H2O <=> Guanosine + Orthophosphate (R02148, EC 3.1.3.6). Catalysed by 2',3'-cyclic-nucleotide 2'-phosphodiesterase / 3'-nucleotidase: NP80_3016; 5'/3'-nucleotidase: surE.
  Sulfate => Adenylyl sulfate. ATP + Sulfate <=> Diphosphate + Adenylyl sulfate (R00529, EC 2.7.7.4). Catalysed by sulfate adenylyltransferase subunit 1: cysN (NP80_2615); sulfate adenylyltransferase subunit 2: cysD (NP80_2616).
  Adenylyl sulfate => 3'-Phosphoadenylyl sulfate. ATP + Adenylyl sulfate <=> ADP + 3'-Phosphoadenylyl sulfate (R00509, EC 2.7.1.25). Catalysed by adenylylsulfate kinase: cysC (NP80_2282).

Name of this pathway: Purine metabolism - Burkholderia multivorans ATCC BAA-247
KEGG pathway bmul00230
Class: Metabolism > Nucleotide metabolism

Modules complete in this genome:
  De novo purine biosynthesis, PRPP + glutamine => IMP (M00048)
  Adenine ribonucleotide biosynthesis, IMP => ADP,ATP (M00049)
  Guanine ribonucleotide biosynthesis, IMP => GDP,GTP (M00050)
  Deoxyribonucleotide biosynthesis, ADP/GDP/CDP/UDP => dATP/dGTP/dCTP/dUTP (M00053)
  PRPP biosynthesis, ribose-5P => PRPP (M00005)
  Purine degradation, xanthine => urea (M00546)
  Guanine ribonucleotide degradation, GMP => Urate (M00959)
  Adenine ribonucleotide degradation, AMP => Urate (M00958)
